ATLASmodel_new (apachecolab/GEM-Generation-Pipeline): Reactions with no subsystem (part 172 of 453)
Organism: an organism or community that the file does not name
133845 reactions.

42610. R117811
   L-Glutamate + Dodecanoyl-[acyl-carrier protein] <=> Dodecanoic acid + gamma-L-Glutamyl-[acp]

42611. R41516
   Methylamine + gamma-L-Glutamyl-[acp] <=> Thiol + N5-Methyl-L-glutamine

42612. R41401
   L-Lysine + Acetyl-[acyl-carrier protein] <=> Thiol + N6-Acetyl-L-lysine

42613. R41406
   L-Aspartate + Acetyl-[acyl-carrier protein] <=> Thiol + N-Acetyl-L-aspartate

42614. R41419
   L-Methionine + Acetyl-[acyl-carrier protein] <=> Thiol + N-Acetylmethionine

42615. R41428
   L-Ornithine + Acetyl-[acyl-carrier protein] <=> Thiol + N-Acetylornithine

42616. R41433
   L-Tryptophan + Malonyl-[acyl-carrier protein] <=> Thiol + N2-Malonyl-D-tryptophan

42617. R41435
   L-Tryptophan + Acetyl-[acyl-carrier protein] <=> Thiol + N-Acetyl-D-tryptophan

42618. R41440
   L-Phenylalanine + Acetyl-[acyl-carrier protein] <=> Thiol + N-Acetyl-L-phenylalanine

42619. R41446
   Urea + Malonyl-[acyl-carrier protein] <=> Thiol + 3-Oxo-3-ureidopropanoate

42620. R130329
   H2O + 3-Oxo-3-ureidopropanoate <=> CO2 + Ammonia + Monoamide of dicarboxylate

42621. R19219
   2 NADPH + Oxygen + H+ + 2-Oxosuccinamate <=> H2O + 2 NADP+|NADP|Nicotinamideadenine dinucleotide phosphate|beta-Nicotinamideadenine dinucleotide phosphate|TPN|Triphosphopyridinenucleotide| + Formate + Monoamide of dicarboxylate

42622. R41075
   S-Acetyldihydrolipoamide + Monoamide of dicarboxylate <=> CO2 + Dihydrolipoamide + 3-Oxobutanamide

42623. R40719
   L-Aspartate + S-Acetyldihydrolipoamide <=> CO2 + Dihydrolipoamide + 2-Amino-4-oxopentanoic acid

42624. R47659
   S-Adenosyl-L-methionine|S-Adenosylmethionine|AdoMet|SAM| + Acetylpyruvate <=> 2-Amino-4-oxopentanoic acid + S-Adenosyl-4-methylthio-2-oxobutanoate

42625. R47677
   (2R,4S)-2,4-Diaminopentanoate + S-Adenosyl-4-methylthio-2-oxobutanoate <=> S-Adenosyl-L-methionine|S-Adenosylmethionine|AdoMet|SAM| + 2-Amino-4-oxopentanoic acid

42626. R47598
   S-Adenosyl-4-methylthio-2-oxobutanoate + 3-Aminopropanal <=> S-Adenosyl-L-methionine|S-Adenosylmethionine|AdoMet|SAM| + Malonaldehyde

42627. R47872
   Pyruvate + 3-Aminopropanal <=> L-Alanine + Malonaldehyde

42628. R47908
   2-Oxoglutarate + 3-Aminopropanal <=> L-Glutamate + Malonaldehyde

42629. R48181
   Oxaloacetate + 3-Aminopropanal <=> L-Aspartate + Malonaldehyde

42630. R48217
   Glyoxylate + 3-Aminopropanal <=> Glycine + Malonaldehyde

42631. R48367
   Amino acid + Malonaldehyde <=> 2-Oxo acid + 3-Aminopropanal

42632. R48365
   Amino acid + Deamino-alpha-keto-demethylphosphinothricin <=> 2-Oxo acid + Demethylphosphinothricin

42633. R41974
   Acetyl-[acyl-carrier protein] + Demethylphosphinothricin <=> Thiol + N-Acetyldemethylphosphinothricin

42634. R41458
   L-Cysteine + Acetyl-[acyl-carrier protein] <=> Thiol + Acetylcysteine

42635. R41463
   beta-Alanine + Acetyl-[acyl-carrier protein] <=> Thiol + N-Acetyl-beta-alanine

42636. R41470
   Anthranilate + Malonyl-[acyl-carrier protein] <=> Thiol + N-Malonylanthranilate

42637. R41472
   Anthranilate + Acetyl-[acyl-carrier protein] <=> Thiol + N-Acetylanthranilate

42638. R41486
   Putrescine + Acetyl-[acyl-carrier protein] <=> Thiol + N-Acetylputrescine

42639. R41488
   L-Histidine + 4-Aminobutyryl-[acp] <=> Thiol + Homocarnosine

42640. R41494
   L-Histidine + Acetyl-[acyl-carrier protein] <=> Thiol + N-Acetyl-L-histidine

42641. R41515
   Ethanolamine + Hexadecanoyl-[acp] <=> Thiol + Palmitoylethanolamide

42642. R41509
   Ethanolamine + S-Palmitoylprotein <=> Protein L-cysteine + Palmitoylethanolamide

42643. R129682
   H2O + Palmitoylethanolamide <=> Ethanolamine + Hexadecanoic acid

42644. R47629
   Ethanolamine + S-Adenosyl-4-methylthio-2-oxobutanoate <=> S-Adenosyl-L-methionine|S-Adenosylmethionine|AdoMet|SAM| + Glycolaldehyde

42645. R47604
   S-Adenosyl-4-methylthio-2-oxobutanoate + C20912 <=> S-Adenosyl-L-methionine|S-Adenosylmethionine|AdoMet|SAM| + C20911

42646. R47757
   Pyruvate + C20912 <=> L-Alanine + C20911

42647. R47914
   2-Oxoglutarate + C20912 <=> L-Glutamate + C20911

42648. R48068
   Oxaloacetate + C20912 <=> L-Aspartate + C20911

42649. R48223
   Glyoxylate + C20912 <=> Glycine + C20911

42650. R48373
   Amino acid + C20911 <=> 2-Oxo acid + C20912

42651. R48366
   Amino acid + Methylselenopyruvate <=> 2-Oxo acid + Se-Methyl-L-selenocysteine

42652. R48374
   Amino acid + LysW-L-glutamate 5-semialdehyde <=> 2-Oxo acid + LysW-L-ornithine

42653. R48375
   Amino acid + 2-Oxoadipate <=> 2-Oxo acid + L-2-Aminoadipate

42654. R48376
   Amino acid + Indolepyruvate <=> L-Tryptophan + 2-Oxo acid

42655. R48377
   Amino acid + Acetoacetyl-CoA <=> 2-Oxo acid + 3-Aminobutanoyl-CoA

42656. R48378
   Amino acid + 3-Methyl-2-oxobutanoic acid <=> 2-Oxo acid + L-Valine

42657. R48379
   Amino acid + Aldehyde <=> 2-Oxo acid + Primary amine

42658. R48380
   Amino acid + Acetaldehyde <=> 2-Oxo acid + Ethylamine

42659. R48381
   Amino acid + 2-Oxobutanoate <=> 2-Oxo acid + D-2-Aminobutyrate

42660. R48382
   Amino acid + Acetone <=> 2-Oxo acid + Isopropylamine

42661. R48383
   Amino acid + Phenylpyruvate <=> L-Phenylalanine + 2-Oxo acid

42662. R48384
   Amino acid + Hydroxypyruvate <=> L-Serine + 2-Oxo acid

42663. R48386
   Amino acid + 3-Oxopropanoate <=> beta-Alanine + 2-Oxo acid

42664. R48388
   Amino acid + 2,5-Dioxopentanoate <=> 2-Oxo acid + L-Glutamate 5-semialdehyde

42665. R41729
   L-Glutamate 5-semialdehyde + S-Succinyldihydrolipoamide <=> Dihydrolipoamide + N-Succinyl-L-glutamate 5-semialdehyde

42666. R41730
   L-Glutamate 5-semialdehyde + S-Succinylglutathione <=> Glutathione + N-Succinyl-L-glutamate 5-semialdehyde

42667. R47710
   N2-Succinyl-L-ornithine + S-Adenosyl-4-methylthio-2-oxobutanoate <=> S-Adenosyl-L-methionine|S-Adenosylmethionine|AdoMet|SAM| + N-Succinyl-L-glutamate 5-semialdehyde

42668. R47605
   S-Adenosyl-L-methionine|S-Adenosylmethionine|AdoMet|SAM| + LysW-L-glutamate 5-semialdehyde <=> S-Adenosyl-4-methylthio-2-oxobutanoate + LysW-L-ornithine

42669. R47758
   Pyruvate + LysW-L-ornithine <=> L-Alanine + LysW-L-glutamate 5-semialdehyde

42670. R47915
   L-Glutamate + LysW-L-glutamate 5-semialdehyde <=> 2-Oxoglutarate + LysW-L-ornithine

42671. R48069
   Oxaloacetate + LysW-L-ornithine <=> L-Aspartate + LysW-L-glutamate 5-semialdehyde

42672. R48224
   Glycine + LysW-L-glutamate 5-semialdehyde <=> Glyoxylate + LysW-L-ornithine

42673. R48549
   L-Lysine + LysW-L-glutamate 5-semialdehyde <=> 6-Amino-2-oxohexanoate + LysW-L-ornithine

42674. R48550
   L-Lysine + LysW-L-glutamate 5-semialdehyde <=> L-2-Aminoadipate 6-semialdehyde + LysW-L-ornithine

42675. R48821
   L-Arginine + LysW-L-glutamate 5-semialdehyde <=> 5-Guanidino-2-oxopentanoate + LysW-L-ornithine

42676. R48967
   L-Glutamine + LysW-L-glutamate 5-semialdehyde <=> 2-Oxoglutaramate + LysW-L-ornithine

42677. R49112
   L-Serine + LysW-L-glutamate 5-semialdehyde <=> Hydroxypyruvate + LysW-L-ornithine

42678. R47620
   S-Adenosyl-L-methionine|S-Adenosylmethionine|AdoMet|SAM| + Hydroxypyruvate <=> L-Serine + S-Adenosyl-4-methylthio-2-oxobutanoate

42679. R47606
   S-Adenosyl-L-methionine|S-Adenosylmethionine|AdoMet|SAM| + 2-Oxoglutarate <=> L-Glutamate + S-Adenosyl-4-methylthio-2-oxobutanoate

42680. R27053
   L-Glutamate + 10-Formyltetrahydrofolate <=> Tetrahydrofolate + N-Formyl-L-glutamate

42681. R18622
   2 NADPH + Oxygen + H+ + Formylisoglutamine <=> H2O + 2 NADP+|NADP|Nicotinamideadenine dinucleotide phosphate|beta-Nicotinamideadenine dinucleotide phosphate|TPN|Triphosphopyridinenucleotide| + Ammonia + N-Formyl-L-glutamate

42682. R14746
   H2O + NADP+|NADP|Nicotinamideadenine dinucleotide phosphate|beta-Nicotinamideadenine dinucleotide phosphate|TPN|Triphosphopyridinenucleotide| + 2'-Hydroxyisoflavone <=> NADPH + Oxygen + H+ + Isoflavone

42683. R14773
   H2O + NADP+|NADP|Nicotinamideadenine dinucleotide phosphate|beta-Nicotinamideadenine dinucleotide phosphate|TPN|Triphosphopyridinenucleotide| + 2-Dehydro-3-deoxy-L-arabinonate <=> NADPH + Oxygen + H+ + 4-Hydroxy-2-oxopentanoate

42684. R19366
   2 NADPH + Oxygen + H+ + 4-Hydroxy-2-oxopentanoate <=> H2O + 2 NADP+|NADP|Nicotinamideadenine dinucleotide phosphate|beta-Nicotinamideadenine dinucleotide phosphate|TPN|Triphosphopyridinenucleotide| + Formate + (R)-3-Hydroxybutanoate

42685. R18780
   2 NADPH + Oxygen + H+ + 4-Nitrobenzoic acid <=> H2O + 2 NADP+|NADP|Nicotinamideadenine dinucleotide phosphate|beta-Nicotinamideadenine dinucleotide phosphate|TPN|Triphosphopyridinenucleotide| + Formate + 4-Nitrophenol

42686. R18885
   2 NADPH + Oxygen + H+ + 2-Oxo-3-(5-oxofuran-2-ylidene)propanoate <=> H2O + 2 NADP+|NADP|Nicotinamideadenine dinucleotide phosphate|beta-Nicotinamideadenine dinucleotide phosphate|TPN|Triphosphopyridinenucleotide| + Formate + cis-4-Carboxymethylenebut-2-en-4-olide

42687. R19476
   2 NADPH + Oxygen + H+ + cis-4-Carboxymethylenebut-2-en-4-olide <=> H2O + 2 NADP+|NADP|Nicotinamideadenine dinucleotide phosphate|beta-Nicotinamideadenine dinucleotide phosphate|TPN|Triphosphopyridinenucleotide| + HCO3-|Bicarbonate|Hydrogencarbonate|Acidcarbonate| + Protoanemonin

42688. R19405
   2 NADPH + Oxygen + H+ + L-2-Amino-6-oxoheptanedioate <=> H2O + 2 NADP+|NADP|Nicotinamideadenine dinucleotide phosphate|beta-Nicotinamideadenine dinucleotide phosphate|TPN|Triphosphopyridinenucleotide| + HCO3-|Bicarbonate|Hydrogencarbonate|Acidcarbonate| + L-2-Aminoadipate 6-semialdehyde

42689. R19449
   2 NADPH + Oxygen + H+ + 5-Carboxymethyl-2-hydroxymuconate <=> H2O + 2 NADP+|NADP|Nicotinamideadenine dinucleotide phosphate|beta-Nicotinamideadenine dinucleotide phosphate|TPN|Triphosphopyridinenucleotide| + HCO3-|Bicarbonate|Hydrogencarbonate|Acidcarbonate| + 2-Hydroxyhepta-2,4-dienedioate

42690. R19473
   2 NADPH + Oxygen + H+ + 2-Amino-3-carboxymuconate semialdehyde <=> H2O + 2 NADP+|NADP|Nicotinamideadenine dinucleotide phosphate|beta-Nicotinamideadenine dinucleotide phosphate|TPN|Triphosphopyridinenucleotide| + HCO3-|Bicarbonate|Hydrogencarbonate|Acidcarbonate| + 2-Aminomuconate semialdehyde

42691. R19479
   2 NADPH + Oxygen + H+ + (1E)-4-Oxobut-1-ene-1,2,4-tricarboxylate <=> H2O + 2 NADP+|NADP|Nicotinamideadenine dinucleotide phosphate|beta-Nicotinamideadenine dinucleotide phosphate|TPN|Triphosphopyridinenucleotide| + HCO3-|Bicarbonate|Hydrogencarbonate|Acidcarbonate| + 4-Methylene-2-oxoglutarate

42692. R19489
   2 NADPH + Oxygen + H+ + 3-Carboxy-2-hydroxymuconate semialdehyde <=> H2O + 2 NADP+|NADP|Nicotinamideadenine dinucleotide phosphate|beta-Nicotinamideadenine dinucleotide phosphate|TPN|Triphosphopyridinenucleotide| + HCO3-|Bicarbonate|Hydrogencarbonate|Acidcarbonate| + 2-Hydroxymuconate semialdehyde

42693. R19559
   2 NADPH + Oxygen + H+ + 3-Sulfopyruvate <=> H2O + 2 NADP+|NADP|Nicotinamideadenine dinucleotide phosphate|beta-Nicotinamideadenine dinucleotide phosphate|TPN|Triphosphopyridinenucleotide| + HCO3-|Bicarbonate|Hydrogencarbonate|Acidcarbonate| + Sulfoacetaldehyde

42694. R19561
   2 NADPH + Oxygen + H+ + Oxaloglutarate <=> H2O + 2 NADP+|NADP|Nicotinamideadenine dinucleotide phosphate|beta-Nicotinamideadenine dinucleotide phosphate|TPN|Triphosphopyridinenucleotide| + HCO3-|Bicarbonate|Hydrogencarbonate|Acidcarbonate| + 2-Formylglutarate

42695. R130833
   H2O + 2-Formylglutarate <=> Formate + Glutarate

42696. R17095
   NADPH + Oxygen + H+ + 2-Oxoadipate <=> H2O + NADP+|NADP|Nicotinamideadenine dinucleotide phosphate|beta-Nicotinamideadenine dinucleotide phosphate|TPN|Triphosphopyridinenucleotide| + CO2 + Glutarate

42697. R19069
   2 NADPH + Oxygen + H+ + 2-Oxoadipate <=> H2O + 2 NADP+|NADP|Nicotinamideadenine dinucleotide phosphate|beta-Nicotinamideadenine dinucleotide phosphate|TPN|Triphosphopyridinenucleotide| + Formate + Glutarate

42698. R20395
   Oxygen + 2 H+ + Glutarate <=> H2O + (R)-2-Hydroxyglutarate

42699. R21985
   NADH|DPNH|Reducednicotinamide adenine dinucleotide| + H+ + (R)-2-Hydroxyglutarate <=> H2O + NAD+|NAD|Nicotinamideadenine dinucleotide|DPN|Diphosphopyridinenucleotide|Nadide| + Glutarate

42700. R21852
   H2O + NAD+|NAD|Nicotinamideadenine dinucleotide|DPN|Diphosphopyridinenucleotide|Nadide| + Descinolone acetonide <=> NADH|DPNH|Reducednicotinamide adenine dinucleotide| + H+ + Triamcinolone acetonide

42701. R21854
   NADH|DPNH|Reducednicotinamide adenine dinucleotide| + H+ + Rifamycin W <=> H2O + NAD+|NAD|Nicotinamideadenine dinucleotide|DPN|Diphosphopyridinenucleotide|Nadide| + 34a-Deoxy-rifamycin W

42702. R21270
   Oxygen + 2 H+ + 34a-Deoxy-rifamycin W <=> H2O + Rifamycin W

42703. R21864
   NADH|DPNH|Reducednicotinamide adenine dinucleotide| + H+ + 26-Hydroxycastasterone <=> H2O + NAD+|NAD|Nicotinamideadenine dinucleotide|DPN|Diphosphopyridinenucleotide|Nadide| + Castasterone

42704. R17591
   NADPH + Oxygen + H+ + Castasterone <=> H2O + NADP+|NADP|Nicotinamideadenine dinucleotide phosphate|beta-Nicotinamideadenine dinucleotide phosphate|TPN|Triphosphopyridinenucleotide| + Brassinolide

42705. R14775
   H2O + NADP+|NADP|Nicotinamideadenine dinucleotide phosphate|beta-Nicotinamideadenine dinucleotide phosphate|TPN|Triphosphopyridinenucleotide| + Streptidine <=> NADPH + Oxygen + H+ + 2-Deoxystreptidine

42706. R20319
   Oxygen + 2 H+ + 2-Deoxystreptidine <=> H2O + Streptidine

42707. R60136
   ATP + Streptidine <=> ADP + Streptidine 6-phosphate

42708. R62510
   ATP + Streptidine 6-phosphate <=> Streptidine + Adenosine tetraphosphate

42709. R60614
   ADP + ITP <=> IMP + Adenosine tetraphosphate

42710. R60510
   ATP + IMP <=> AMP + ITP

42711. R21689
   ITP + Thioredoxin <=> H2O + Thioredoxin disulfide|Oxidizedthioredoxin|Thioredoxinsulfide| + dITP

42712. R21637
   H2O + Oxygen + dITP <=> Hydrogen peroxide|H2O2|Oxydol| + dXTP

42713. R20463
   Oxygen + 2 H+ + dXTP <=> H2O + XTP

42714. R21710
   Thioredoxin + XTP <=> H2O + Thioredoxin disulfide|Oxidizedthioredoxin|Thioredoxinsulfide| + dXTP

42715. R60553
   ADP + dXTP <=> ATP + dXDP

42716. R60678
   ATP + dXTP <=> dXDP + Adenosine tetraphosphate

42717. R60708
   Diphosphate + dXTP <=> Polyphosphate + dXDP

42718. R60741
   UDP + dXTP <=> UTP + dXDP

42719. R60769
   AMP + dXTP <=> ADP + dXDP

42720. R60796
   GDP + dXTP <=> GTP + dXDP

42721. R60863
   RNA + dXTP <=> dXDP + (5')ppPur-mRNA

42722. R60892
   CMP + dXTP <=> CDP + dXDP

42723. R44058
   CDP + Thioglucoside <=> Thiol + CDP-glucose

42724. R41518
   Methylamine + Hexanoyl-[acp] <=> Thiol + N-Methylhexanamide

42725. R41521
   Taurine + gamma-L-Glutamyl-[acp] <=> Thiol + 5-L-Glutamyl-taurine

42726. R41524
   L-Homoserine + Butyryl-[acp] <=> Thiol + 2 -(Butylamido)-4-hydroxybutanoic acid

42727. R41526
   Aniline + gamma-L-Glutamyl-[acp] <=> Thiol + N5-Phenyl-L-glutamine

42728. R41530
   Aniline + Acetyl-[acyl-carrier protein] <=> Thiol + Acetanilide

42729. R41535
   Kanamycin + Acetyl-[acyl-carrier protein] <=> Thiol + N3'-Acetylkanamycin

42730. R41544
   Spermidine + Acetyl-[acyl-carrier protein] <=> Thiol + N8-Acetylspermidine

42731. R41545
   Spermidine + Acetyl-[acyl-carrier protein] <=> Thiol + N1-Acetylspermidine

42732. R41548
   Sphingosine + Tetradecanoyl-[acp] <=> Thiol + N-(Tetradecanoyl)-sphing-4-enine

42733. R130298
   H2O + N-(Tetradecanoyl)-sphing-4-enine <=> Sphingosine + Tetradecanoic acid

42734. R42871
   ADP + Psychosine <=> Sphingosine + ADP-glucose

42735. R43582
   GDP-mannose + Sphingosine <=> GDP + Psychosine

42736. R44501
   dTDP + Psychosine <=> Sphingosine + dTDP-glucose

42737. R45320
   Psychosine + di-trans,poly-cis-Undecaprenyl diphosphate <=> Sphingosine + alpha-D-Galactosyl-diphosphoundecaprenol

42738. R62666
   ATP + Sphingosine 1-phosphate <=> Sphingosine + Adenosine tetraphosphate

42739. R60615
   ADP + dATP <=> dAMP + Adenosine tetraphosphate

42740. R60617
   ADP + dGTP <=> dGMP + Adenosine tetraphosphate

42741. R60620
   ADP + dCTP <=> dCMP + Adenosine tetraphosphate

42742. R20360
   Oxygen + 2 H+ + dCMP <=> H2O + CMP

42743. R60518
   ATP + dCMP <=> AMP + dCTP

42744. R60423
   Phosphoenolpyruvate + dCDP <=> Pyruvate + dCTP

42745. R42203
   H2O + Pyruvate + S-Acetyldihydrolipoamide <=> Dihydrolipoamide + Citramalate

42746. R40771
   Malonyl-CoA + S-Acetyldihydrolipoamide <=> CO2 + Acetoacetyl-CoA + Dihydrolipoamide

42747. R42151
   H2O + Acetoacetyl-CoA + [Dihydrolipoyllysine-residue acetyltransferase] S-acetyldihydrolipoyllysine <=> (S)-3-Hydroxy-3-methylglutaryl-CoA + Dihydrolipoylprotein

42748. R41148
   Pyruvate oxime + [Dihydrolipoyllysine-residue acetyltransferase] S-acetyldihydrolipoyllysine <=> CO2 + Dihydrolipoylprotein + Diacetylmonoxime

42749. R41153
   Hydroxymalonate + [Dihydrolipoyllysine-residue succinyltransferase] S-succinyldihydrolipoyllysine <=> CO2 + Dihydrolipoylprotein + 2-Hydroxy-3-oxoadipate

42750. R41157
   2-Hydroxymuconate + [Dihydrolipoyllysine-residue (2-methylpropanoyl)transferase] S-(2-methylpropanoyl)dihydrolipoyllysine <=> CO2 + Dihydrolipoylprotein + 7-Methyl-2-hydroxy-6-oxoocta-2,4-dienoate

42751. R41158
   2-Hydroxymuconate + [Dihydrolipoyllysine-residue succinyltransferase] S-succinyldihydrolipoyllysine <=> CO2 + Dihydrolipoylprotein + 2-Hydroxy-6-oxonona-2,4-diene-1,9-dioate

42752. R41170
   4-Phospho-D-erythronate + [Dihydrolipoyllysine-residue acetyltransferase] S-acetyldihydrolipoyllysine <=> CO2 + Dihydrolipoylprotein + 1-Deoxy-D-xylulose 5-phosphate

42753. R41204
   Monoamide of dicarboxylate + [Dihydrolipoyllysine-residue acetyltransferase] S-acetyldihydrolipoyllysine <=> CO2 + Dihydrolipoylprotein + 3-Oxobutanamide

42754. R41215
   2-Oxo-3-hydroxy-4-phosphobutanoate + [Dihydrolipoyllysine-residue acetyltransferase] S-acetyldihydrolipoyllysine <=> CO2 + Dihydrolipoylprotein + (4S)-4-Hydroxy-5-phosphonooxypentane-2,3-dione

42755. R60282
   ATP + (4S)-4,5-Dihydroxypentan-2,3-dione <=> ADP + (4S)-4-Hydroxy-5-phosphonooxypentane-2,3-dione

42756. R62453
   ATP + (4S)-4-Hydroxy-5-phosphonooxypentane-2,3-dione <=> Adenosine tetraphosphate + (4S)-4,5-Dihydroxypentan-2,3-dione

42757. R60626
   ADP + XTP <=> Xanthosine 5'-phosphate + Adenosine tetraphosphate

42758. R60630
   ADP + dITP <=> Adenosine tetraphosphate + 2'-Deoxyinosine 5'-phosphate

42759. R60638
   ADP + Farnesyl triphosphate <=> Adenosine tetraphosphate + trans,trans-Farnesyl phosphate

42760. R46005
   Geranyl diphosphate + Isopentenyl phosphate <=> Diphosphate + trans,trans-Farnesyl phosphate

42761. R60154
   ATP + (2E,6E)-Farnesol <=> ADP + trans,trans-Farnesyl phosphate

42762. R60473
   ATP + trans,trans-Farnesyl phosphate <=> AMP + Farnesyl triphosphate

42763. R47279
   Farnesyl triphosphate + Bacteriochlorophyllide d <=> Polyphosphate + Bacteriochlorophyll d

42764. R18753
   2 NADPH + Oxygen + H+ + Bacteriochlorophyll d <=> H2O + 2 NADP+|NADP|Nicotinamideadenine dinucleotide phosphate|beta-Nicotinamideadenine dinucleotide phosphate|TPN|Triphosphopyridinenucleotide| + (2E,6E)-Farnesol + Bacteriochlorophyllide d

42765. R126649
   H2O + Bacteriochlorophyll d <=> (2E,6E)-Farnesol + Bacteriochlorophyllide d

42766. R62415
   ATP + (2E,6E)-Farnesol <=> Adenosine + Farnesyl triphosphate

42767. R62412
   ATP + IMP <=> Adenosine + Inosine 5'-tetraphosphate

42768. R62413
   ATP + Thiamine <=> Adenosine + Thiamin triphosphate

42769. R62414
   ATP + AMP <=> Adenosine + Adenosine tetraphosphate

42770. R62678
   ATP + P1,P3-Bis(5'-adenosyl) triphosphate <=> Adenosine + P1,P6-Bis(5'-adenosyl)hexaphosphate

42771. R60671
   ATP + P1,P6-Bis(5'-adenosyl)hexaphosphate <=> P1,P4-Bis(5'-adenosyl)tetraphosphate + Adenosine 5'-pentaphosphate

42772. R60628
   ADP + P1,P4-Bis(5'-adenosyl)tetraphosphate <=> ATP + P1,P2-Bis(5'-adenosyl) triphosphate

42773. R60581
   ATP + ADP <=> Diphosphate + P1,P2-Bis(5'-adenosyl) triphosphate

42774. R60582
   NAD+|NAD|Nicotinamideadenine dinucleotide|DPN|Diphosphopyridinenucleotide|Nadide| + ADP <=> Nicotinamide D-ribonucleotide + P1,P2-Bis(5'-adenosyl) triphosphate

42775. R60587
   ADP + ADP-5-ethyl-4-methylthiazole-2-carboxylate <=> P1,P2-Bis(5'-adenosyl) triphosphate + 2-(2-Carboxy-4-methylthiazol-5-yl)ethyl phosphate

42776. R60476
   Diphosphate + ADP-5-ethyl-4-methylthiazole-2-carboxylate <=> ATP + 2-(2-Carboxy-4-methylthiazol-5-yl)ethyl phosphate

42777. R60588
   ADP + ADP-5-ethyl-4-methylthiazole-2-carboxylate <=> P1,P3-Bis(5'-adenosyl) triphosphate + 2-(2-Carboxy-4-methylthiazol-5-yl)ethyl phosphate

42778. R61971
   P1,P4-Bis(5'-adenosyl)tetraphosphate + 2-(2-Carboxy-4-methylthiazol-5-yl)ethyl phosphate <=> ATP + ADP-5-ethyl-4-methylthiazole-2-carboxylate

42779. R62117
   Adenosine tetraphosphate + 2-(2-Carboxy-4-methylthiazol-5-yl)ethyl phosphate <=> Polyphosphate + ADP-5-ethyl-4-methylthiazole-2-carboxylate

42780. R62194
   Bis(5'-adenosyl) pentaphosphate + 2-(2-Carboxy-4-methylthiazol-5-yl)ethyl phosphate <=> Adenosine tetraphosphate + ADP-5-ethyl-4-methylthiazole-2-carboxylate

42781. R62306
   P1,P6-Bis(5'-adenosyl)hexaphosphate + 2-(2-Carboxy-4-methylthiazol-5-yl)ethyl phosphate <=> Adenosine 5'-pentaphosphate + ADP-5-ethyl-4-methylthiazole-2-carboxylate

42782. R60669
   ATP + Adenosine 5'-pentaphosphate <=> 2 Adenosine tetraphosphate

42783. R60639
   ADP + 1-(5-Phospho-D-ribosyl)-ATP <=> Phosphoribosyl-AMP + Adenosine tetraphosphate

42784. R45945
   AMP + 5-Phospho-alpha-D-ribose 1-diphosphate <=> Diphosphate + Phosphoribosyl-AMP

42785. R60554
   ATP + Phosphoribosyl-AMP <=> AMP + 1-(5-Phospho-D-ribosyl)-ATP

42786. R62045
   Phosphoribosyl-AMP + Adenosine 5'-pentaphosphate <=> ATP + 1-(5-Phospho-D-ribosyl)-ATP

42787. R62046
   Phosphoribosyl-AMP + Inosine 5'-tetraphosphate <=> IDP + 1-(5-Phospho-D-ribosyl)-ATP

42788. R61075
   ITP + D-Ribose 1,5-bisphosphate <=> IDP + 5-Phospho-alpha-D-ribose 1-diphosphate

42789. R61076
   ITP + Orthophosphoric monoester <=> IDP + Monoterpenyl diphosphate

42790. R61077
   ITP + Phytic acid <=> IDP + 1-Diphosinositol pentakisphosphate

42791. R61078
   IDP + Guanosine 3'-diphosphate 5'-triphosphate <=> ITP + Guanosine 3',5'-bis(diphosphate)

42792. R60434
   Phosphoenolpyruvate + Guanosine 3',5'-bis(diphosphate) <=> Pyruvate + Guanosine 3'-diphosphate 5'-triphosphate

42793. R42232
   H2O + Pyruvate + S-Acetylthioethanolamine <=> Citramalate + Cysteamine

42794. R41251
   Peptide + S-Acetylthioethanolamine <=> Cysteamine + Nalpha-Acetylpeptide

42795. R41367
   L-Glutamate + S-Acetylthioethanolamine <=> N-Acetyl-L-glutamate + Cysteamine

42796. R41384
   Amino acid + S-Acetylthioethanolamine <=> Cysteamine + N-Acetyl amino acid

42797. R41403
   L-Aspartate + S-Acetylthioethanolamine <=> N-Acetyl-L-aspartate + Cysteamine

42798. R41416
   L-Methionine + S-Acetylthioethanolamine <=> Cysteamine + N-Acetylmethionine

42799. R41423
   L-Ornithine + S-Acetylthioethanolamine <=> N-Acetylornithine + Cysteamine

42800. R41431
   L-Tryptophan + S-Acetylthioethanolamine <=> Cysteamine + N-Acetyl-D-tryptophan

42801. R41437
   L-Phenylalanine + S-Acetylthioethanolamine <=> Cysteamine + N-Acetyl-L-phenylalanine

42802. R41455
   L-Cysteine + S-Acetylthioethanolamine <=> Cysteamine + Acetylcysteine

42803. R41460
   beta-Alanine + S-Acetylthioethanolamine <=> N-Acetyl-beta-alanine + Cysteamine

42804. R41468
   Anthranilate + S-Acetylthioethanolamine <=> Cysteamine + N-Acetylanthranilate

42805. R41489
   L-Histidine + S-Acetylthioethanolamine <=> Cysteamine + N-Acetyl-L-histidine

42806. R41527
   Aniline + S-Acetylthioethanolamine <=> Cysteamine + Acetanilide

42807. R41532
   Kanamycin + S-Acetylthioethanolamine <=> Cysteamine + N3'-Acetylkanamycin

42808. R41538
   Spermidine + S-Acetylthioethanolamine <=> N8-Acetylspermidine + Cysteamine

42809. R41539
   Spermidine + S-Acetylthioethanolamine <=> N1-Acetylspermidine + Cysteamine

42810. R41551
   L-Citrulline + S-Acetylthioethanolamine <=> Cysteamine + N-Acetyl-L-citrulline

42811. R41550
   L-Citrulline + [Dihydrolipoyllysine-residue acetyltransferase] S-acetyldihydrolipoyllysine <=> Dihydrolipoylprotein + N-Acetyl-L-citrulline

42812. R41552
   L-Citrulline + S-Acetyldihydrolipoamide <=> Dihydrolipoamide + N-Acetyl-L-citrulline

42813. R41556
   L-Citrulline + Acetyl-[acyl-carrier protein] <=> Thiol + N-Acetyl-L-citrulline

42814. R130399
   H2O + N-Acetyl-L-citrulline <=> CO2 + Ammonia + N-Acetylornithine

42815. R41421
   L-Ornithine + [Dihydrolipoyllysine-residue acetyltransferase] S-acetyldihydrolipoyllysine <=> N-Acetylornithine + Dihydrolipoylprotein

42816. R41216
   [Dihydrolipoyllysine-residue succinyltransferase] S-glutaryldihydrolipoyllysine <=> CO2 + 5-Oxohexanoic acid + Dihydrolipoylprotein

42817. R130894
   H2O + Cyclohexane-1,3-dione <=> 5-Oxohexanoic acid

42818. R131510
   5-Oxohexanoic acid <=> CO2 + Pentan-2-one

42819. R130908
   H2O + 3-Oxohexanoic acid <=> HCO3-|Bicarbonate|Hydrogencarbonate|Acidcarbonate| + Pentan-2-one

42820. R130925
   H2O + Nonane-4,6-dione <=> Butanoic acid + Pentan-2-one

42821. R117814
   L-Glutamate + Butyryl-[acp] <=> Butanoic acid + gamma-L-Glutamyl-[acp]

42822. R41564
   4-Aminobutanoate + gamma-L-Glutamyl-[acp] <=> Thiol + 4-(L-gamma-Glutamylamino)butanoate

42823. R117794
   L-Glutamate + 4-(gamma-L-Glutamylamino)butanoyl-[acp] <=> 4-(L-gamma-Glutamylamino)butanoate + gamma-L-Glutamyl-[acp]

42824. R117835
   Acetate + 4-(gamma-L-Glutamylamino)butanoyl-[acp] <=> Acetyl-[acyl-carrier protein] + 4-(L-gamma-Glutamylamino)butanoate

42825. R118154
   L-Tyrosine + 4-(gamma-L-Glutamylamino)butanoyl-[acp] <=> L-Tyrosyl-[pcp] + 4-(L-gamma-Glutamylamino)butanoate

42826. R118149
   L-Tyrosine + Linoleoyl-[acyl-carrier protein] <=> Linoleate + L-Tyrosyl-[pcp]

42827. R118150
   L-Tyrosine + alpha-Linolenoyl-ACP <=> (9Z,12Z,15Z)-Octadecatrienoic acid + L-Tyrosyl-[pcp]

42828. R118151
   L-Tyrosine + Lipoyl-[acp] <=> Lipoate + L-Tyrosyl-[pcp]

42829. R118152
   L-Tyrosine + Hexadecenoyl-[acyl-carrier protein] <=> (9Z)-Hexadecenoic acid + L-Tyrosyl-[pcp]

42830. R118153
   L-Tyrosine + 4-Aminobutyryl-[acp] <=> 4-Aminobutanoate + L-Tyrosyl-[pcp]

42831. R118155
   L-Tyrosine + (R)-Chiral alcohol <=> L-Tyrosyl-[pcp] + (S)-Chiral alcohol

42832. R118156
   L-Tyrosine + (R)-Hemiketal <=> L-Tyrosyl-[pcp] + (S)-Hemiketal

42833. R118157
   L-Tyrosine + Hydroxymalonyl-[acp] <=> Hydroxymalonate + L-Tyrosyl-[pcp]

42834. R118158
   L-Tyrosine + Aminomalonyl-[acp] <=> Aminomalonate + L-Tyrosyl-[pcp]

42835. R118159
   L-Tyrosine + Pimeloyl-[acyl-carrier protein] <=> Pimelate + L-Tyrosyl-[pcp]

42836. R118160
   L-Tyrosine + Acyl-[acyl-carrier protein] <=> Long-chain carboxylate + L-Tyrosyl-[pcp]

42837. R118162
   L-Tyrosine + trans-2,3-Dehydroacyl-[acyl-carrier protein] <=> 2,3-Ene acid + L-Tyrosyl-[pcp]

42838. R118163
   L-Tyrosine + Oleoyl-[acyl-carrier protein] <=> (9Z)-Octadecenoic acid + L-Tyrosyl-[pcp]

42839. R118164
   L-Tyrosine + Malonyl-[acyl-carrier protein] <=> Malonate + L-Tyrosyl-[pcp]

42840. R118167
   L-Tyrosine + But-2-enoyl-[acyl-carrier protein] <=> 2-Butenoate + L-Tyrosyl-[pcp]

42841. R118168
   L-Tyrosine + (3R)-3-Hydroxybutanoyl-[acyl-carrier protein] <=> (R)-3-Hydroxybutanoate + L-Tyrosyl-[pcp]

42842. R118169
   L-Tyrosine + (3R)-3-Hydroxyoctanoyl-[acyl-carrier protein] <=> L-Tyrosyl-[pcp] + 3-Hydroxyoctanoate

42843. R118170
   L-Tyrosine + Dodecanoyl-[acyl-carrier protein] <=> Dodecanoic acid + L-Tyrosyl-[pcp]

42844. R118171
   L-Tyrosine + alpha-Aminoadipoyl-S-acyl enzyme <=> L-2-Aminoadipate + L-Tyrosyl-[pcp]

42845. R118172
   L-Tyrosine + Acetoacetyl-[acp] <=> Acetoacetate + L-Tyrosyl-[pcp]

42846. R118173
   L-Tyrosine + Butyryl-[acp] <=> Butanoic acid + L-Tyrosyl-[pcp]

42847. R118174
   L-Tyrosine + 3-Oxohexanoyl-[acp] <=> 3-Oxohexanoic acid + L-Tyrosyl-[pcp]

42848. R118175
   L-Tyrosine + Hexanoyl-[acp] <=> Hexanoic acid + L-Tyrosyl-[pcp]

42849. R118176
   L-Tyrosine + Octanoyl-[acp] <=> Octanoic acid + L-Tyrosyl-[pcp]

42850. R118177
   L-Tyrosine + 3-Oxodecanoyl-[acp] <=> L-Tyrosyl-[pcp] + 3-Oxodecanoate

42851. R118178
   L-Tyrosine + Decanoyl-[acp] <=> Decanoic acid + L-Tyrosyl-[pcp]

42852. R118179
   L-Tyrosine + 3-Oxododecanoyl-[acp] <=> 3-Oxododecanoic acid + L-Tyrosyl-[pcp]

42853. R118180
   L-Tyrosine + Tetradecanoyl-[acp] <=> Tetradecanoic acid + L-Tyrosyl-[pcp]

42854. R118182
   L-Tyrosine + L-Prolyl-[pcp] <=> L-Proline + L-Tyrosyl-[pcp]

42855. R126242
   L-Tyrosyl-[pcp] + Aluminum acetoacetate <=> L-Tyrosine + 2 Acetoacetate + Acetoacetyl-[acp]

42856. R41247
   CO2 + Dihydrolipoylprotein + Aluminum acetoacetate <=> 2 Acetoacetate + Malonate + [Dihydrolipoyllysine-residue acetyltransferase] S-acetyldihydrolipoyllysine

42857. R41222
   3-Methylbutanoic acid + [Dihydrolipoyllysine-residue acetyltransferase] S-acetyldihydrolipoyllysine <=> CO2 + Dihydrolipoylprotein + Methyl isobutyl ketone

42858. R41226
   [Dihydrolipoyllysine-residue (2-methylpropanoyl)transferase] S-(3-methylbutanoyl)dihydrolipoyllysine <=> CO2 + Dihydrolipoylprotein + Methyl isobutyl ketone

42859. R41223
   [Dihydrolipoyllysine-residue acetyltransferase] S-acetyldihydrolipoyllysine <=> CO2 + Dihydrolipoylprotein + cis-Acetylacrylate

42860. R41230
   [Dihydrolipoyllysine-residue acetyltransferase] S-acetyldihydrolipoyllysine <=> CO2 + Dihydrolipoylprotein + cis-Acetylacrylate + Oxpoconazole fumarate

42861. R133187
   Amide <=> N-Acyl-L-aspartate + Oxpoconazole fumarate

42862. R134933
   H2O + ATP + Glutaminyl-tRNA <=> Diphosphate + AMP + Maleamate + L-Glutamyl-tRNA(Glu) + Oxpoconazole fumarate

42863. R27122
   Tetrahydrofolate + N-Formylmaleamic acid <=> 10-Formyltetrahydrofolate + Maleamate

42864. R27176
   5,6,7,8-Tetrahydromethanopterin|H4MPT|Tetrahydromethanopterin| + N-Formylmaleamic acid <=> 5-Formyl-5,6,7,8-tetrahydromethanopterin + Maleamate

42865. R27133
   L-Kynurenine + 5-Formyl-5,6,7,8-tetrahydromethanopterin <=> 5,6,7,8-Tetrahydromethanopterin|H4MPT|Tetrahydromethanopterin| + L-Formylkynurenine

42866. R26407
   5,6,7,8-Tetrahydromethanopterin|H4MPT|Tetrahydromethanopterin| + Theobromine <=> 5-Methyl-5,6,7,8-tetrahydromethanopterin|5-Methyltetrahydromethanopterin|5-Methyl-H4MPT| + 7-Methylxanthine

42867. R26722
   L-Homocysteine + Theobromine <=> L-Methionine + 7-Methylxanthine

42868. R26746
   L-Homocysteine + 1,7-Dimethylxanthine <=> L-Methionine + 7-Methylxanthine

42869. R130559
   H2O + 7-Methylguanine <=> Ammonia + 7-Methylxanthine

42870. R26626
   L-Homocysteine + Nicotine <=> L-Methionine + Nornicotine

42871. R26627
   L-Homocysteine + L-Adrenaline <=> L-Methionine + L-Noradrenaline

42872. R47698
   L-Noradrenaline + S-Adenosyl-4-methylthio-2-oxobutanoate <=> S-Adenosyl-L-methionine|S-Adenosylmethionine|AdoMet|SAM| + 3,4-Dihydroxymandelaldehyde

42873. R47607
   S-Adenosyl-L-methionine|S-Adenosylmethionine|AdoMet|SAM| + 2-Oxoadipate <=> L-2-Aminoadipate + S-Adenosyl-4-methylthio-2-oxobutanoate

42874. R47608
   S-Adenosyl-L-methionine|S-Adenosylmethionine|AdoMet|SAM| + Indolepyruvate <=> L-Tryptophan + S-Adenosyl-4-methylthio-2-oxobutanoate

42875. R47609
   S-Adenosyl-4-methylthio-2-oxobutanoate + 3-Aminobutanoyl-CoA <=> S-Adenosyl-L-methionine|S-Adenosylmethionine|AdoMet|SAM| + Acetoacetyl-CoA

42876. R47610
   S-Adenosyl-L-methionine|S-Adenosylmethionine|AdoMet|SAM| + Pyruvate <=> L-Alanine + S-Adenosyl-4-methylthio-2-oxobutanoate

42877. R47611
   S-Adenosyl-L-methionine|S-Adenosylmethionine|AdoMet|SAM| + Glyoxylate <=> Glycine + S-Adenosyl-4-methylthio-2-oxobutanoate

42878. R47613
   S-Adenosyl-L-methionine|S-Adenosylmethionine|AdoMet|SAM| + Oxaloacetate <=> L-Aspartate + S-Adenosyl-4-methylthio-2-oxobutanoate

42879. R47615
   Ethylamine + S-Adenosyl-4-methylthio-2-oxobutanoate <=> S-Adenosyl-L-methionine|S-Adenosylmethionine|AdoMet|SAM| + Acetaldehyde

42880. R47616
   S-Adenosyl-L-methionine|S-Adenosylmethionine|AdoMet|SAM| + 2-Oxobutanoate <=> D-2-Aminobutyrate + S-Adenosyl-4-methylthio-2-oxobutanoate

42881. R47828
   Pyruvate + D-2-Aminobutyrate <=> L-Alanine + 2-Oxobutanoate

42882. R42139
   H2O + 2-Oxobutanoate + [Dihydrolipoyllysine-residue acetyltransferase] S-acetyldihydrolipoyllysine <=> (R)-2-Ethylmalate + Dihydrolipoylprotein

42883. R42197
   H2O + 2-Oxobutanoate + S-Acetyldihydrolipoamide <=> Dihydrolipoamide + (R)-2-Ethylmalate

42884. R42226
   H2O + 2-Oxobutanoate + S-Acetylthioethanolamine <=> Cysteamine + (R)-2-Ethylmalate

42885. R41565
   4-Aminobutanoate + S-Acetylthioethanolamine <=> Cysteamine + 4-Acetamidobutanoate

42886. R41571
   D-Glucosamine 6-phosphate + S-Acetylthioethanolamine <=> N-Acetyl-D-glucosamine 6-phosphate + Cysteamine

42887. R41578
   Histamine + S-Acetylthioethanolamine <=> Cysteamine + 4-(beta-Acetylaminoethyl)imidazole

42888. R41585
   Tobramycin + S-Acetylthioethanolamine <=> Cysteamine + N3'-Acetyltobramycin

42889. R41592
   5-Aminopentanoate + S-Acetylthioethanolamine <=> Cysteamine + 5-Acetamidopentanoate

42890. R41600
   Dimethylamine + S-Acetylthioethanolamine <=> Cysteamine + N,N-Dimethylacetamide

42891. R41606
   4-Aminobutyraldehyde + S-Acetylthioethanolamine <=> Cysteamine + N4-Acetylaminobutanal

42892. R41615
   LL-2,6-Diaminoheptanedioate + S-Acetylthioethanolamine <=> Cysteamine + N6-Acetyl-LL-2,6-diaminoheptanedioate

42893. R41622
   Spermine + S-Acetylthioethanolamine <=> Cysteamine + N1-Acetylspermine

42894. R41627
   Serotonin + S-Acetylthioethanolamine <=> N-Acetylserotonin + Cysteamine

42895. R41633
   Gentamicin C1a + S-Acetylthioethanolamine <=> Cysteamine + N2'-Acetylgentamicin C1a

42896. R41638
   L-2-Aminoadipate + S-Acetylthioethanolamine <=> Cysteamine + N2-Acetyl-L-aminoadipate

42897. R41637
   L-2-Aminoadipate + [Dihydrolipoyllysine-residue acetyltransferase] S-acetyldihydrolipoyllysine <=> Dihydrolipoylprotein + N2-Acetyl-L-aminoadipate

42898. R41639
   L-2-Aminoadipate + S-Acetyldihydrolipoamide <=> Dihydrolipoamide + N2-Acetyl-L-aminoadipate

42899. R41641
   L-2-Aminoadipate + Acetyl-[acyl-carrier protein] <=> Thiol + N2-Acetyl-L-aminoadipate

42900. R60291
   ATP + N2-Acetyl-L-aminoadipate <=> ADP + N2-Acetyl-L-aminoadipyl-delta-phosphate

42901. R128100
   Orthophosphate + N2-Acetyl-L-aminoadipate <=> H2O + N2-Acetyl-L-aminoadipyl-delta-phosphate

42902. R130321
   H2O + N2-Acetyl-L-aminoadipate <=> Acetate + L-2-Aminoadipate

42903. R117760
   Acetyl-CoA|Acetylcoenzyme A| + Phenyllactate <=> Acetate + (R)-Phenyllactyl-CoA

42904. R117903
   Succinyl-CoA + Phenyllactate <=> Succinate + (R)-Phenyllactyl-CoA

42905. R118258
   Malonate + (R)-Phenyllactyl-CoA <=> Malonyl-CoA + Phenyllactate

42906. R118302
   beta-Alanyl-CoA + Phenyllactate <=> beta-Alanine + (R)-Phenyllactyl-CoA

42907. R118483
   Propanoyl-CoA + Phenyllactate <=> Propanoate + (R)-Phenyllactyl-CoA

42908. R118702
   Butanoic acid + (R)-Phenyllactyl-CoA <=> Butanoyl-CoA + Phenyllactate

42909. R118632
   Butanoyl-CoA + Cyclopropanecarboxylate <=> Butanoic acid + Cyclopropanecarboxyl-CoA

42910. R118777
   L-Malyl-CoA + Cyclopropanecarboxylate <=> (S)-Malate + Cyclopropanecarboxyl-CoA

42911. R118882
   Palmitoyl-CoA + Cyclopropanecarboxylate <=> Hexadecanoic acid + Cyclopropanecarboxyl-CoA

42912. R118992
   (3S)-Citryl-CoA + Cyclopropanecarboxylate <=> Citrate + Cyclopropanecarboxyl-CoA

42913. R119131
   Acetoacetyl-CoA + Cyclopropanecarboxylate <=> Acetoacetate + Cyclopropanecarboxyl-CoA

42914. R119307
   Lactoyl-CoA + Cyclopropanecarboxylate <=> (S)-Lactate + Cyclopropanecarboxyl-CoA

42915. R119421
   Arachidonyl-CoA + Cyclopropanecarboxylate <=> Arachidonate + Cyclopropanecarboxyl-CoA

42916. R119533
   3-Oxopropionyl-CoA + Cyclopropanecarboxylate <=> 3-Oxopropanoate + Cyclopropanecarboxyl-CoA

42917. R119632
   p-Coumaroyl-CoA + Cyclopropanecarboxylate <=> 4-Coumarate + Cyclopropanecarboxyl-CoA

42918. R119828
   3-Oxoacyl-CoA + Cyclopropanecarboxylate <=> 3-Oxo acid + Cyclopropanecarboxyl-CoA

42919. R119923
   Oxalyl-CoA + Cyclopropanecarboxylate <=> Oxalate + Cyclopropanecarboxyl-CoA

42920. R120029
   L-Carnitine + Cyclopropanecarboxyl-CoA <=> Cyclopropanecarboxylate + L-Carnitinyl-CoA

42921. R120235
   4-Aminobutanoyl-CoA + Cyclopropanecarboxylate <=> 4-Aminobutanoate + Cyclopropanecarboxyl-CoA

42922. R120365
   Long-chain carboxylate + Cyclopropanecarboxyl-CoA <=> Cyclopropanecarboxylate + Short-chain acyl-CoA

42923. R120459
   (S)-3-Hydroxy-3-methylglutaryl-CoA + Cyclopropanecarboxylate <=> 3-Hydroxy-3-methylglutarate + Cyclopropanecarboxyl-CoA

42924. R120682
   Sinapoyl-CoA + Cyclopropanecarboxylate <=> Sinapate + Cyclopropanecarboxyl-CoA

42925. R120772
   Stearoyl-CoA + Cyclopropanecarboxylate <=> Octadecanoic acid + Cyclopropanecarboxyl-CoA

42926. R118231
   Malonate + Stearoyl-CoA <=> Malonyl-CoA + Octadecanoic acid

42927. R118338
   Octadecanoic acid + beta-Alanyl-CoA <=> beta-Alanine + Stearoyl-CoA

42928. R118559
   Biotin + Stearoyl-CoA <=> Octadecanoic acid + Biotinyl-CoA

42929. R118675
   Butanoic acid + Stearoyl-CoA <=> Butanoyl-CoA + Octadecanoic acid

42930. R118748
   L-Proline + Octadecanoyl-[acyl-carrier protein] <=> Octadecanoic acid + L-Prolyl-[pcp]

42931. R41786
   2-Naphthylamine + L-Prolyl-[pcp] <=> Thiol + Prolyl-2-naphthylamide

42932. R41568
   4-Aminobutanoate + Acetyl-[acyl-carrier protein] <=> Thiol + 4-Acetamidobutanoate

42933. R41574
   D-Glucosamine 6-phosphate + Acetyl-[acyl-carrier protein] <=> Thiol + N-Acetyl-D-glucosamine 6-phosphate

42934. R41582
   Histamine + Acetyl-[acyl-carrier protein] <=> Thiol + 4-(beta-Acetylaminoethyl)imidazole

42935. R41588
   Tobramycin + Acetyl-[acyl-carrier protein] <=> Thiol + N3'-Acetyltobramycin

42936. R41595
   5-Aminopentanoate + Acetyl-[acyl-carrier protein] <=> Thiol + 5-Acetamidopentanoate

42937. R41603
   Dimethylamine + Acetyl-[acyl-carrier protein] <=> Thiol + N,N-Dimethylacetamide

42938. R41609
   4-Aminobutyraldehyde + Acetyl-[acyl-carrier protein] <=> Thiol + N4-Acetylaminobutanal

42939. R41620
   LL-2,6-Diaminoheptanedioate + Acetyl-[acyl-carrier protein] <=> Thiol + N6-Acetyl-LL-2,6-diaminoheptanedioate

42940. R41625
   Spermine + Acetyl-[acyl-carrier protein] <=> Thiol + N1-Acetylspermine

42941. R41630
   Serotonin + Acetyl-[acyl-carrier protein] <=> Thiol + N-Acetylserotonin

42942. R41631
   Ethylamine + gamma-L-Glutamyl-[acp] <=> Thiol + N5-Ethyl-L-glutamine

42943. R41636
   Gentamicin C1a + Acetyl-[acyl-carrier protein] <=> Thiol + N2'-Acetylgentamicin C1a

42944. R41646
   N6-Hydroxy-L-lysine + Acetyl-[acyl-carrier protein] <=> Thiol + N6-Acetyl-N6-hydroxy-L-lysine

42945. R41723
   (3S)-3,6-Diaminohexanoate + Acetyl-[acyl-carrier protein] <=> Thiol + 6-Acetamido-3-aminohexanoate